Path2Models BMID000000141267: Glycerolipid metabolism
Organism: Hydrogenobacter thermophilus (strain DSM 6534 / IAM 12695 / TK-6)
2 reactions and 4 genes.
The model assigns no subsystems; reactions are grouped by the KEGG pathway of their KEGG reaction, so a group may be only a fragment of its pathway. Arrows are two-way because the pipeline did not curate directions.

1. acyl-CoA:1-acyl-sn-glycerol-3-phosphate 2-O-acyltransferase, EC 2.3.1.51
   a 1,2-diacylglycerol-3-phosphate + CoA <=> 1-acyl-sn-glycerol 3-phosphate + acyl-CoA  (intracellular)
   Genes: HTH_1298 or MetaCyc_GC72_1869_MONOMER
   KEGG R02241

2. acyl-CoA:sn-glycerol-3-phosphate 1-O-acyltransferase, EC 2.3.1.15
   CoA + 1-acyl-sn-glycerol 3-phosphate <=> acyl-CoA + sn-glycerol 3-phosphate(2-)  (intracellular)
   Genes: HTH_0802 or HTH_1313
   KEGG R00851